Pathway: Biosynthesis of secondary metabolites - Leishmania sp. Namibia (part 2 of 2)
KEGG pathway lein01110
Organism: Leishmania sp. Namibia (Eukaryotes > Protists > Euglenozoa > Kinetoplasts)
Genes are placed on KEGG's reference pathway by orthology. The organism may not use every step.

[Further reactions]
  L-Proline <=> (S)-1-Pyrroline-5-carboxylate. L-Proline + NADP+ <=> (S)-1-Pyrroline-5-carboxylate + NADPH + H+ (R01251, EC 1.5.1.2). Catalysed by pyrroline-5-carboxylate reductase: JIQ42_07572.
  L-Proline <=> (S)-1-Pyrroline-5-carboxylate. L-Proline + Quinone <=> (S)-1-Pyrroline-5-carboxylate + Hydroquinone (R01253, EC 1.5.5.2). Catalysed by proline dehydrogenase: JIQ42_05083 (94188728).
  ATP + Glycerol <=> ADP + sn-Glycerol 3-phosphate (R00847, EC 2.7.1.30). Catalysed by glycerol kinase: JIQ42_01085 (94184833).
  ATP + Glycerone <=> ADP + Glycerone phosphate (R01011, EC 2.7.1.29). Catalysed by triose/dihydroxyacetone kinase / FAD-AMP lyase (cyclizing): JIQ42_07878 (94191451).
  Links 1-Acylglycerol and Glycerol. 1-Acylglycerol + H2O <=> Glycerol + Fatty acid (R01351, EC 3.1.1.23). Catalysed by acylglycerol lipase: JIQ42_02688 (94186400).
  Links D-Glyceraldehyde and D-Glycerate. D-Glyceraldehyde + NAD+ + H2O <=> D-Glycerate + NADH + H+ (R01752, EC 1.2.1.3). Catalysed by aldehyde dehydrogenase (NAD+): JIQ42_04520.
  1,2-Diacyl-sn-glycerol <=> Phosphatidate. Phosphatidate + H2O <=> 1,2-Diacyl-sn-glycerol + Orthophosphate (R02239, EC 3.1.3.4). Catalysed by phospholipid phosphatase: JIQ42_05842 (94189462); phosphatidate phosphatase LPIN: JIQ42_07783 (94191356).
  Phosphatidylserine <=> Phosphatidylethanolamine. Phosphatidylserine <=> Phosphatidylethanolamine + CO2 (R02055, EC 4.1.1.65). Catalysed by phosphatidylserine decarboxylase: JIQ42_01265 (94185011).
  Phosphatidate <=> CDP-diacylglycerol. CTP + Phosphatidate <=> Diphosphate + CDP-diacylglycerol (R01799, EC 2.7.7.41). Catalysed by phosphatidate cytidylyltransferase: JIQ42_05084 (94188729).
  1,2-Diacyl-sn-glycerol <=> Phosphatidate. ATP + 1,2-Diacyl-sn-glycerol <=> ADP + Phosphatidate (R02240, EC 2.7.1.107). Catalysed by diacylglycerol kinase (ATP): JIQ42_01343 (94185086).
  Links 1,2-Diacyl-sn-glycerol and Triacylglycerol. Phospholipid + 1,2-Diacyl-sn-glycerol <=> Lysophospholipid + Triacylglycerol (R05333, EC 2.3.1.158). Catalysed by phospholipid:diacylglycerol acyltransferase: JIQ42_06899 (94190499).
  Phosphatidylethanolamine <=> 1,2-Diacyl-sn-glycerol. Phosphatidylethanolamine + H2O <=> 1,2-Diacyl-sn-glycerol + Ethanolamine phosphate (R02052, EC 3.1.4.62). Catalysed by sphingomyelin synthase / ceramide phosphoethanolamine synthase / phosphatidylethanolamine phospholipase C: JIQ42_01303 (94185047).
  Phosphatidylethanolamine <=> Phosphatidyl-N-methylethanolamine. S-Adenosyl-L-methionine + Phosphatidylethanolamine <=> S-Adenosyl-L-homocysteine + Phosphatidyl-N-methylethanolamine (R02056, EC 2.1.1.17). Catalysed by phosphatidylethanolamine/phosphatidyl-N-methylethanolamine N-methyltransferase: JIQ42_02847 (94186546); phosphatidylethanolamine N-methyltransferase: JIQ42_02943 (94186633).
  Phosphatidyl-N-methylethanolamine <=> Phosphatidyl-N-dimethylethanolamine. S-Adenosyl-L-methionine + Phosphatidyl-N-methylethanolamine <=> S-Adenosyl-L-homocysteine + Phosphatidyl-N-dimethylethanolamine (R03424, EC 2.1.1.71). Catalysed by phosphatidylethanolamine/phosphatidyl-N-methylethanolamine N-methyltransferase: JIQ42_02847.
  Phosphatidyl-N-dimethylethanolamine <=> Phosphatidylcholine. S-Adenosyl-L-methionine + Phosphatidyl-N-dimethylethanolamine <=> S-Adenosyl-L-homocysteine + Phosphatidylcholine (R01320, EC 2.1.1.71). Catalysed by phosphatidylethanolamine/phosphatidyl-N-methylethanolamine N-methyltransferase: JIQ42_02847.
  Phosphatidylethanolamine <=> 1,2-Diacyl-sn-glycerol. CDP-ethanolamine + 1,2-Diacyl-sn-glycerol <=> CMP + Phosphatidylethanolamine (R02057, EC 2.7.8.1). Catalysed by ethanolaminephosphotransferase: JIQ42_00638 (94184401).
  ADP <=> ATP. ATP + NDP <=> ADP + Nucleoside triphosphate (R00331, EC 2.7.4.6). Catalysed by nucleoside-diphosphate kinase: JIQ42_01191 (94184938), JIQ42_02468 (94186187), JIQ42_02469 (94186188).
  L-Glutamate 5-semialdehyde <=> L-Glutamyl 5-phosphate. L-Glutamate 5-semialdehyde + Orthophosphate + NADP+ <=> L-Glutamyl 5-phosphate + NADPH + H+ (R03313, EC 1.2.1.41). Catalysed by glutamate-5-semialdehyde dehydrogenase: JIQ42_02493 (94186212).
  L-Ornithine <=> Putrescine. L-Ornithine <=> Putrescine + CO2 (R00670, EC 4.1.1.17). Catalysed by ornithine decarboxylase: JIQ42_08333 (94191888).
  S-Adenosylmethioninamine + Putrescine <=> Spermidine. S-Adenosylmethioninamine + Putrescine <=> 5'-Methylthioadenosine + Spermidine (R01920, EC 2.5.1.16). Catalysed by spermidine synthase: JIQ42_07184 (94190777).
  sn-Glycerol 3-phosphate <=> Glycerone phosphate. sn-Glycerol 3-phosphate + NAD+ <=> Glycerone phosphate + NADH + H+ (R00842, EC 1.1.1.8). Catalysed by glycerol-3-phosphate dehydrogenase (NAD+): JIQ42_07892 (94191462).
  sn-Glycerol 3-phosphate <=> Glycerone phosphate. sn-Glycerol 3-phosphate + FAD <=> Glycerone phosphate + FADH2 (R00848, EC 1.1.5.3). Catalysed by glycerol-3-phosphate dehydrogenase: JIQ42_02976 (94186665), JIQ42_05668 (94189290).
  sn-Glycerol 3-phosphate <=> 1-Acyl-sn-glycerol 3-phosphate. sn-Glycerol 3-phosphate + Acyl-CoA <=> 1-Acyl-sn-glycerol 3-phosphate + CoA (R00851, EC 2.3.1.15). Catalysed by glycerol-3-phosphate O-acyltransferase / dihydroxyacetone phosphate acyltransferase: JIQ42_08207 (94191768).
  D-Ribulose 5-phosphate <=> D-Xylulose 5-phosphate (R01529, EC 5.1.3.1). Catalysed by ribulose-phosphate 3-epimerase: JIQ42_01158 (94184905), JIQ42_01955 (94185685).
  3-Methoxy-4-hydroxy-5-polyprenylbenzoate <=> 2-Polyprenyl-6-methoxyphenol. 3-Methoxy-4-hydroxy-5-polyprenylbenzoate <=> 2-Polyprenyl-6-methoxyphenol + CO2 (R08772, EC 4.1.1.130). Catalysed by 4-hydroxy-3-methoxy-5-polyprenylbenzoate decarboxylase: JIQ42_06935 (94190535).
  2-Polyprenyl-6-methoxy-1,4-benzoquinone <=> 2-Polyprenyl-3-methyl-6-methoxy-1,4-benzoquinone. 2-Polyprenyl-6-methoxy-1,4-benzoquinone + S-Adenosyl-L-methionine <=> 2-Polyprenyl-3-methyl-6-methoxy-1,4-benzoquinone + S-Adenosyl-L-homocysteine (R08774). Catalysed by 2-methoxy-6-polyprenyl-1,4-benzoquinol methylase: JIQ42_00583.
  2-Polyprenyl-3-methyl-6-methoxy-1,4-benzoquinone <=> 2-Polyprenyl-3-methyl-5-hydroxy-6-methoxy-1,4-benzoquinone. 2-Polyprenyl-3-methyl-6-methoxy-1,4-benzoquinone + NADH + Oxygen <=> 2-Polyprenyl-3-methyl-5-hydroxy-6-methoxy-1,4-benzoquinone + NAD+ + H2O (R13408, EC 1.14.13.253). Catalysed by 3-demethoxyubiquinone 3-hydroxylase (NADH): JIQ42_03912 (94187581).
  D-Fructose 6-phosphate <=> D-Fructose 1,6-bisphosphate. ATP + D-Fructose 6-phosphate <=> ADP + D-Fructose 1,6-bisphosphate (R00756, EC 2.7.1.11). Catalysed by 6-phosphofructokinase 1: JIQ42_03927 (94187596).
  D-Fructose 1,6-bisphosphate <=> Glycerone phosphate + D-Glyceraldehyde 3-phosphate (R01068, EC 4.1.2.13). Catalysed by fructose-bisphosphate aldolase, class I: JIQ42_00131 (94183907).
  D-Glyceraldehyde 3-phosphate <=> Glycerone phosphate (R01015, EC 5.3.1.1). Catalysed by triosephosphate isomerase (TIM): JIQ42_04753 (94188404).
  D-Glyceraldehyde 3-phosphate <=> 3-Phospho-D-glyceroyl phosphate. D-Glyceraldehyde 3-phosphate + Orthophosphate + NAD+ <=> 3-Phospho-D-glyceroyl phosphate + NADH + H+ (R01061, EC 1.2.1.12). Catalysed by glyceraldehyde 3-phosphate dehydrogenase (phosphorylating): JIQ42_00250 (94184021), JIQ42_01281 (94185025), JIQ42_03584 (94187260), JIQ42_03585 (94187261), JIQ42_03586 (94187262), JIQ42_03587 (94187263), JIQ42_03588 (94187264), JIQ42_03589 (94187265), JIQ42_03590 (94187266), JIQ42_03672 (94187347), JIQ42_03673 (94187348), JIQ42_03674 (94187349).
  D-Glyceraldehyde 3-phosphate + D-Fructose 6-phosphate <=> D-Erythrose 4-phosphate + D-Xylulose 5-phosphate. D-Fructose 6-phosphate + D-Glyceraldehyde 3-phosphate <=> D-Erythrose 4-phosphate + D-Xylulose 5-phosphate (R01067, EC 2.2.1.1). Catalysed by transketolase: JIQ42_04884 (94188532).
  D-Glyceraldehyde 3-phosphate + Sedoheptulose 7-phosphate <=> D-Xylulose 5-phosphate + D-Ribose 5-phosphate. Sedoheptulose 7-phosphate + D-Glyceraldehyde 3-phosphate <=> D-Ribose 5-phosphate + D-Xylulose 5-phosphate (R01641, EC 2.2.1.1). Catalysed by transketolase: JIQ42_04884.
  D-Ribose 5-phosphate <=> 5-Phospho-alpha-D-ribose 1-diphosphate. ATP + D-Ribose 5-phosphate <=> AMP + 5-Phospho-alpha-D-ribose 1-diphosphate (R01049, EC 2.7.6.1). Catalysed by ribose-phosphate pyrophosphokinase: JIQ42_00587 (94184351), JIQ42_01996 (94185725), JIQ42_07629 (94191208), JIQ42_07669 (94191248).
  D-Ribose 5-phosphate <=> D-Ribulose 5-phosphate (R01056, EC 5.3.1.6). Catalysed by ribose 5-phosphate isomerase B: JIQ42_03169 (94186856).
  D-Glyceraldehyde 3-phosphate + Sedoheptulose 7-phosphate <=> D-Erythrose 4-phosphate + D-Fructose 6-phosphate. Sedoheptulose 7-phosphate + D-Glyceraldehyde 3-phosphate <=> D-Erythrose 4-phosphate + D-Fructose 6-phosphate (R08575, EC 2.2.1.2). Catalysed by transaldolase: JIQ42_06045 (94189664).
  D-Fructose 6-phosphate <=> D-Fructose 1,6-bisphosphate. D-Fructose 1,6-bisphosphate + H2O <=> D-Fructose 6-phosphate + Orthophosphate (R00762, EC 3.1.3.11). Catalysed by fructose-1,6-bisphosphatase I: JIQ42_07247 (94190837).
  2-Oxoadipate <=> Glutaryl-CoA. 2-Oxoadipate + CoA + NAD+ <=> Glutaryl-CoA + CO2 + NADH + H+ (R01933, EC 1.2.1.-). Catalysed by dihydrolipoyl dehydrogenase: JIQ42_02511, JIQ42_02886, JIQ42_02887, JIQ42_03861; 2-oxoglutarate dehydrogenase E2 component (dihydrolipoamide succinyltransferase): JIQ42_03223.
  S-Adenosyl-L-methionine <=> S-Adenosylmethioninamine. S-Adenosyl-L-methionine + H+ <=> S-Adenosylmethioninamine + CO2 (R00178, EC 4.1.1.50). Catalysed by S-adenosylmethionine decarboxylase: JIQ42_03605 (94187281).
  L-Arginine <=> Urea + L-Ornithine. L-Arginine + H2O <=> L-Ornithine + Urea (R00551, EC 3.5.3.1). Catalysed by arginase: JIQ42_00910 (94184667).
  Propanoyl-CoA <=> (S)-Methylmalonyl-CoA. ATP + Propanoyl-CoA + HCO3- <=> ADP + Orthophosphate + (S)-Methylmalonyl-CoA (R01859, EC 6.4.1.3). Catalysed by propionyl-CoA carboxylase alpha subunit: JIQ42_08410 (94191965); propionyl-CoA carboxylase beta subunit: JIQ42_03002 (94186691).
  Isocitrate <=> Oxalosuccinate. Isocitrate + NADP+ <=> Oxalosuccinate + NADPH + H+ (R01899, EC 1.1.1.42). Catalysed by isocitrate dehydrogenase: JIQ42_02062 (94185790), JIQ42_07866 (94191439).
  Oxalosuccinate <=> 2-Oxoglutarate. Oxalosuccinate <=> 2-Oxoglutarate + CO2 (R00268, EC 1.1.1.42). Catalysed by isocitrate dehydrogenase: JIQ42_02062, JIQ42_07866.
  (S)-Malate <=> Fumarate. (S)-Malate <=> Fumarate + H2O (R01082, EC 4.2.1.2). Catalysed by fumarate hydratase, class I: JIQ42_03874 (94187543), JIQ42_04695 (94188350).
  D-Glucose 1-phosphate <=> alpha-D-Glucose 6-phosphate (R00959, EC 5.4.2.2). Catalysed by phosphoglucomutase: JIQ42_01713 (94185450), JIQ42_05278 (94188916).
  alpha-D-Glucose 6-phosphate <=> beta-D-Glucose 6-phosphate (R02739, EC 5.1.3.15, 5.3.1.9). Catalysed by glucose-6-phosphate 1-epimerase: JIQ42_01672 (94185409); glucose-6-phosphate isomerase: JIQ42_08360 (94191915).
  beta-D-Glucose 6-phosphate <=> D-Glucono-1,5-lactone 6-phosphate. beta-D-Glucose 6-phosphate + NADP+ <=> D-Glucono-1,5-lactone 6-phosphate + NADPH + H+ (R02736, EC 1.1.1.363, 1.1.1.49). Catalysed by glucose-6-phosphate 1-dehydrogenase: JIQ42_01354 (94185097).
  D-Glucono-1,5-lactone 6-phosphate <=> 6-Phospho-D-gluconate. D-Glucono-1,5-lactone 6-phosphate + H2O <=> 6-Phospho-D-gluconate (R02035, EC 3.1.1.31). Catalysed by 6-phosphogluconolactonase: JIQ42_05205 (94188843).
  6-Phospho-D-gluconate <=> D-Ribulose 5-phosphate. 6-Phospho-D-gluconate + NADP+ <=> D-Ribulose 5-phosphate + CO2 + NADPH + H+ (R01528, EC 1.1.1.44). Catalysed by 6-phosphogluconate dehydrogenase: JIQ42_01116 (94184864).
  6-Phospho-D-gluconate <=> D-Ribulose 5-phosphate. 6-Phospho-D-gluconate + NAD+ <=> D-Ribulose 5-phosphate + CO2 + NADH + H+ (R10221, EC 1.1.1.343). Catalysed by 6-phosphogluconate dehydrogenase: JIQ42_01116.
  beta-D-Glucose 6-phosphate <=> D-Glucono-1,5-lactone 6-phosphate. beta-D-Glucose 6-phosphate + NAD+ <=> D-Glucono-1,5-lactone 6-phosphate + NADH + H+ (R10907, EC 1.1.1.363). Catalysed by glucose-6-phosphate 1-dehydrogenase: JIQ42_01354.
  alpha-D-Glucose 6-phosphate <=> beta-D-Fructose 6-phosphate (R02740, EC 5.3.1.9). Catalysed by glucose-6-phosphate isomerase: JIQ42_08360.
  alpha-D-Glucose 6-phosphate <=> D-Fructose 6-phosphate (R13199, EC 5.3.1.9). Catalysed by glucose-6-phosphate isomerase: JIQ42_08360.
  D-Glucose 1-phosphate <=> D-Glucose 6-phosphate (R08639, EC 5.4.2.2). Catalysed by phosphoglucomutase: JIQ42_01713, JIQ42_05278.
  D-Glucose 6-phosphate <=> D-Glucose. ATP + D-Glucose <=> ADP + D-Glucose 6-phosphate (R00299, EC 2.7.1.1, 2.7.1.2). Catalysed by hexokinase: JIQ42_05233 (94188871), JIQ42_05234 (94188872); glucokinase: JIQ42_00245 (94184016), JIQ42_00246 (94184017).
  D-Gluconic acid <=> 6-Phospho-D-gluconate. ATP + D-Gluconic acid <=> ADP + 6-Phospho-D-gluconate (R01737, EC 2.7.1.12). Catalysed by gluconokinase: JIQ42_03071 (94186759).
  D-Glucose 6-phosphate <=> D-Fructose 6-phosphate (R00771, EC 5.3.1.9). Catalysed by glucose-6-phosphate isomerase: JIQ42_08360.
  D-Glucose 6-phosphate <=> 1D-myo-Inositol 3-phosphate (R07324, EC 5.5.1.4). Catalysed by myo-inositol-1-phosphate synthase: JIQ42_04380 (94188039).
  1D-myo-Inositol 3-phosphate <=> myo-Inositol. 1D-myo-Inositol 3-phosphate + H2O <=> myo-Inositol + Orthophosphate (R01187, EC 3.1.3.25). Catalysed by myo-inositol-1(or 4)-monophosphatase: JIQ42_07401 (94190986).
  Succinate <=> Succinyl-CoA. GTP + Succinate + CoA <=> GDP + Orthophosphate + Succinyl-CoA (R00432, EC 6.2.1.4). Catalysed by succinyl-CoA synthetase alpha subunit: JIQ42_04628 (94188284), JIQ42_04629 (94188285); succinyl-CoA synthetase beta subunit: JIQ42_00319 (94184088).
  Succinate <=> Succinyl-CoA. ITP + Succinate + CoA <=> IDP + Orthophosphate + Succinyl-CoA (R00727, EC 6.2.1.4). Catalysed by succinyl-CoA synthetase alpha subunit: JIQ42_04628, JIQ42_04629; succinyl-CoA synthetase beta subunit: JIQ42_00319.
  Succinate <=> Fumarate. Quinone + Succinate <=> Hydroquinone + Fumarate (R02164, EC 1.3.5.1). Catalysed by succinate dehydrogenase (ubiquinone) flavoprotein subunit: JIQ42_04839 (94188488).
  L-Threonine <=> Glycine. L-Threonine <=> Glycine + Acetaldehyde (R00751, EC 4.1.2.48). Catalysed by threonine aldolase: JIQ42_08456 (94192010).
  L-Threonine <=> 2-Oxobutanoate. L-Threonine <=> 2-Oxobutanoate + Ammonia (R00996, EC 4.3.1.19). Catalysed by threonine dehydratase: JIQ42_07675.
  Fe-coproporphyrin III <=> Coproporphyrin III. Fe-coproporphyrin III + 2 H+ <=> Coproporphyrin III + Fe2+ (R11329, EC 4.99.1.9). Catalysed by protoporphyrin/coproporphyrin ferrochelatase: JIQ42_07410.
  Aminofructose 6-phosphate <=> Iminoerythrose 4-phosphate. Aminofructose 6-phosphate + D-Ribose 5-phosphate <=> Iminoerythrose 4-phosphate + Sedoheptulose 7-phosphate (R06590, EC 2.2.1.1). Catalysed by transketolase: JIQ42_04884.
  AMP <=> ADP. ATP + AMP <=> 2 ADP (R00127, EC 2.7.4.3). Catalysed by adenylate kinase: JIQ42_00139 (94183915), JIQ42_01359 (94185102), JIQ42_01360 (94185103), JIQ42_04654 (94188310), JIQ42_05355 (94188992), JIQ42_07227 (94190817); adenylate kinase: JIQ42_03472 (94187150).
  AMP <=> IMP. AMP + H2O <=> IMP + Ammonia (R00181, EC 3.5.4.6). Catalysed by AMP deaminase: JIQ42_01285 (94185029), JIQ42_02427 (94186147).
  IMP <=> Xanthosine 5'-phosphate. IMP + NAD+ + H2O <=> Xanthosine 5'-phosphate + NADH + H+ (R01130, EC 1.1.1.205). Catalysed by IMP dehydrogenase: JIQ42_07099 (94190694).
  Xanthosine 5'-phosphate <=> Xanthine. Xanthosine 5'-phosphate + Diphosphate <=> Xanthine + 5-Phospho-alpha-D-ribose 1-diphosphate (R02142, EC 2.4.2.8). Catalysed by hypoxanthine phosphoribosyltransferase: JIQ42_05307 (94188945).
  Xanthosine <=> Xanthine. Xanthosine + H2O <=> Xanthine + D-Ribose (R02143, EC 3.2.2.1). Catalysed by purine nucleosidase: JIQ42_03956 (94187624).
  L-Asparagine <=> L-Aspartate. ATP + L-Aspartate + Ammonia <=> AMP + Diphosphate + L-Asparagine (R00483, EC 6.3.1.1). Catalysed by aspartate--ammonia ligase: JIQ42_04999 (94188646).
  L-Asparagine <=> L-Aspartate. L-Asparagine + H2O <=> L-Aspartate + Ammonia (R00485, EC 3.5.1.1). Catalysed by L-asparaginase: JIQ42_00483 (94184248), JIQ42_06397 (94190011).
  N-Acetylornithine <=> L-Ornithine. N-Acetylornithine + H2O <=> Acetate + L-Ornithine (R00669, EC 3.5.1.16). Catalysed by acetylornithine deacetylase: JIQ42_02789 (94186491), JIQ42_06556 (94190161).
  Ethanol <=> Acetaldehyde. Ethanol + NADP+ <=> Acetaldehyde + NADPH + H+ (R00746, EC 1.1.1.2). Catalysed by alcohol dehydrogenase (NADP+): JIQ42_06189 (94189808).
  L-Leucine <=> 4-Methyl-2-oxopentanoate. L-Leucine + 2-Oxoglutarate <=> 4-Methyl-2-oxopentanoate + L-Glutamate (R01090, EC 2.6.1.42). Catalysed by branched-chain amino acid aminotransferase: JIQ42_04171.
  Butanoyl-CoA <=> Crotonoyl-CoA. Butanoyl-CoA + FAD <=> FADH2 + Crotonoyl-CoA (R01175, EC 1.3.8.7). Catalysed by acyl-CoA dehydrogenase: JIQ42_07788 (94191361); short-chain 2-methylacyl-CoA dehydrogenase: JIQ42_01047 (94184796).
  alpha-D-Glucose <=> beta-D-Glucose (R01602, EC 5.1.3.3). Catalysed by aldose 1-epimerase: JIQ42_00859 (94184618), JIQ42_00860 (94184619), JIQ42_06195 (94189814).
  beta-D-Glucose <=> beta-D-Glucose 6-phosphate. ATP + beta-D-Glucose <=> ADP + beta-D-Glucose 6-phosphate (R01600, EC 2.7.1.1, 2.7.1.2). Catalysed by hexokinase: JIQ42_05233, JIQ42_05234; glucokinase: JIQ42_00245, JIQ42_00246.
  alpha-D-Glucose <=> alpha-D-Glucose 6-phosphate. ATP + alpha-D-Glucose <=> ADP + alpha-D-Glucose 6-phosphate (R01786, EC 2.7.1.1, 2.7.1.2). Catalysed by hexokinase: JIQ42_05233, JIQ42_05234; glucokinase: JIQ42_00245, JIQ42_00246.
  (S)-3-Hydroxybutanoyl-CoA <=> Acetoacetyl-CoA. (S)-3-Hydroxybutanoyl-CoA + NAD+ <=> Acetoacetyl-CoA + NADH + H+ (R01975, EC 1.1.1.35). Catalysed by 3-hydroxyacyl-CoA dehydrogenase: JIQ42_00119 (94183895).
  Long-chain acyl-CoA <=> Long-chain alcohol. Long-chain acyl-CoA + 2 NADPH + 2 H+ <=> Long-chain alcohol + 2 NADP+ + CoA (R10104, EC 1.2.1.84). Catalysed by alcohol-forming fatty acyl-CoA reductase: JIQ42_04840 (94188489).
  (S)-3-Hydroxybutanoyl-CoA <=> Crotonoyl-CoA. (S)-3-Hydroxybutanoyl-CoA <=> Crotonoyl-CoA + H2O (R03026, EC 4.2.1.17). Catalysed by enoyl-CoA hydratase: JIQ42_03908 (94187577).
  (S)-2-Methylbutanoyl-CoA <=> 2-Methylbut-2-enoyl-CoA. (S)-2-Methylbutanoyl-CoA + Acceptor <=> 2-Methylbut-2-enoyl-CoA + Reduced acceptor (R03172, EC 1.3.8.5, 1.3.8.7). Catalysed by acyl-CoA dehydrogenase: JIQ42_07788; short-chain 2-methylacyl-CoA dehydrogenase: JIQ42_01047.
  Links (S)-2-Methylbutanoyl-CoA and CoA. (S)-2-Methylbutanoyl-CoA + Enzyme N6-(dihydrolipoyl)lysine <=> CoA + [Dihydrolipoyllysine-residue (2-methylpropanoyl)transferase] S-(2-methylbutanoyl)dihydrolipoyllysine (R03174, EC 2.3.1.168). Catalysed by 2-oxoisovalerate dehydrogenase E2 component (dihydrolipoyl transacylase): JIQ42_08003 (94191572).
  1-(5'-Phosphoribosyl)-5-amino-4-(N-succinocarboxamide)-imidazole <=> 1-(5'-Phosphoribosyl)-5-amino-4-imidazolecarboxamide. 1-(5'-Phosphoribosyl)-5-amino-4-(N-succinocarboxamide)-imidazole <=> Fumarate + 1-(5'-Phosphoribosyl)-5-amino-4-imidazolecarboxamide (R04559, EC 4.3.2.2). Catalysed by adenylosuccinate lyase: JIQ42_07171 (94190764).
  (2S,3S)-3-Hydroxy-2-methylbutanoyl-CoA <=> 2-Methylacetoacetyl-CoA. (2S,3S)-3-Hydroxy-2-methylbutanoyl-CoA + NAD+ <=> 2-Methylacetoacetyl-CoA + NADH + H+ (R04203, EC 1.1.1.35). Catalysed by 3-hydroxyacyl-CoA dehydrogenase: JIQ42_00119.
  (2S,3S)-3-Hydroxy-2-methylbutanoyl-CoA <=> 2-Methylbut-2-enoyl-CoA. (2S,3S)-3-Hydroxy-2-methylbutanoyl-CoA <=> 2-Methylbut-2-enoyl-CoA + H2O (R04204, EC 4.2.1.17). Catalysed by enoyl-CoA hydratase: JIQ42_03908.
  Lathosterol <=> 7-Dehydrocholesterol. Lathosterol + 2 Ferrocytochrome b5 + Oxygen + 2 H+ <=> 7-Dehydrocholesterol + 2 Ferricytochrome b5 + 2 H2O (R07215, EC 1.14.19.20). Catalysed by Delta7-sterol 5-desaturase: JIQ42_06314.
  Very-long-chain (3R)-3-hydroxyacyl-CoA <=> Very-long-chain 3-oxoacyl-CoA. Very-long-chain (3R)-3-hydroxyacyl-CoA + NADP+ <=> Very-long-chain 3-oxoacyl-CoA + NADPH + H+ (R10826, EC 1.1.1.330). Catalysed by 17beta-estradiol 17-dehydrogenase / very-long-chain 3-oxoacyl-CoA reductase: JIQ42_01346 (94185089).
  Very-long-chain (3R)-3-hydroxyacyl-CoA <=> Very-long-chain trans-2,3-dehydroacyl-CoA. Very-long-chain (3R)-3-hydroxyacyl-CoA <=> Very-long-chain trans-2,3-dehydroacyl-CoA + H2O (R10827, EC 4.2.1.134). Catalysed by very-long-chain (3R)-3-hydroxyacyl-CoA dehydratase: JIQ42_08014 (94191583).
  Very-long-chain trans-2,3-dehydroacyl-CoA <=> Very-long-chain acyl-CoA. Very-long-chain acyl-CoA + NADP+ <=> Very-long-chain trans-2,3-dehydroacyl-CoA + NADPH + H+ (R10828, EC 1.3.1.93). Catalysed by very-long-chain enoyl-CoA reductase: JIQ42_04591 (94188249).
  UDP-glucose <=> D-Glucose 1-phosphate. UTP + D-Glucose 1-phosphate <=> Diphosphate + UDP-glucose (R00289, EC 2.7.7.64, 2.7.7.9). Catalysed by UTP--glucose-1-phosphate uridylyltransferase: JIQ42_05898 (94189517); UDP-sugar pyrophosphorylase: JIQ42_07376 (94190962).
  D-Fructose <=> D-Fructose 6-phosphate. ATP + D-Fructose <=> ADP + D-Fructose 6-phosphate (R00760, EC 2.7.1.1). Catalysed by hexokinase: JIQ42_05233, JIQ42_05234.
  Sucrose <=> D-Fructose. Sucrose + H2O <=> D-Fructose + D-Glucose (R00801, EC 3.2.1.26). Catalysed by beta-fructofuranosidase: JIQ42_04206 (94187869), JIQ42_06262 (94189878), JIQ42_06263 (94189879).
  (S)-3-Methyl-2-oxopentanoic acid + Enzyme N6-(lipoyl)lysine <=> [Dihydrolipoyllysine-residue (2-methylpropanoyl)transferase] S-(2-methylbutanoyl)dihydrolipoyllysine + CO2 (R04225, EC 1.2.4.4). Catalysed by 2-oxoisovalerate dehydrogenase E1 component subunit alpha: JIQ42_05374 (94189009); 2-oxoisovalerate dehydrogenase E1 component subunit beta: JIQ42_00770 (94184530).
  Episterol + 2 Ferrocytochrome b5 + Oxygen + 2 H+ <=> 5,7,24(28)-Ergostatrienol + 2 Ferricytochrome b5 + 2 H2O (R07505). Catalysed by Delta7-sterol 5-desaturase: JIQ42_06314.
  Enzyme N6-(dihydrolipoyl)lysine + NAD+ <=> Enzyme N6-(lipoyl)lysine + NADH + H+ (R07618, EC 1.8.1.4). Catalysed by dihydrolipoyl dehydrogenase: JIQ42_02511, JIQ42_02886, JIQ42_02887, JIQ42_03861.

[Other genes on the map]
  JIQ42_06758 (94190359): pyruvate, orthophosphate dikinase [K01006; EC 2.7.9.1]

[Modules complete in this genome]
  Cysteine biosynthesis, serine => cysteine (M00021)
